Pathway: Ubiquinone and other terpenoid-quinone biosynthesis - Shewanella sp. H8
KEGG pathway sheh00130
Organism: Shewanella sp. H8 (Prokaryotes > Bacteria > other Gammaproteobacteria > Shewanella)
Genes are placed on KEGG's reference pathway by orthology. The organism may not use every step.
Class: Metabolism > Metabolism of cofactors and vitamins

Menaquinone biosynthesis, chorismate (+ polyprenyl-PP) => menaquinol (module M00116, complete in this genome)
Step 1: Chorismate <=> Isochorismate (R01717, EC 5.4.4.2). Catalysed by menaquinone-specific isochorismate synthase: ABIS04_19000.
Step 2: Isochorismate => 2-Succinyl-5-enolpyruvyl-6-hydroxy-3-cyclohexene-1-carboxylate. Isochorismate + 2-Oxoglutarate <=> 2-Succinyl-5-enolpyruvyl-6-hydroxy-3-cyclohexene-1-carboxylate + CO2 (R08165, EC 2.2.1.9). Catalysed by 2-succinyl-5-enolpyruvyl-6-hydroxy-3-cyclohexene-1-carboxylate synthase: menD (ABIS04_01280).
Step 3: 2-Succinyl-5-enolpyruvyl-6-hydroxy-3-cyclohexene-1-carboxylate => (1R,6R)-6-Hydroxy-2-succinylcyclohexa-2,4-diene-1-carboxylate. 2-Succinyl-5-enolpyruvyl-6-hydroxy-3-cyclohexene-1-carboxylate <=> (1R,6R)-6-Hydroxy-2-succinylcyclohexa-2,4-diene-1-carboxylate + Pyruvate (R08166, EC 4.2.99.20). Catalysed by 2-succinyl-6-hydroxy-2,4-cyclohexadiene-1-carboxylate synthase: menH (ABIS04_01275).
Step 4: (1R,6R)-6-Hydroxy-2-succinylcyclohexa-2,4-diene-1-carboxylate => 2-Succinylbenzoate. 2-Succinylbenzoate + H2O <=> (1R,6R)-6-Hydroxy-2-succinylcyclohexa-2,4-diene-1-carboxylate (R04031, EC 4.2.1.113). Catalysed by o-succinylbenzoate synthase: menC (ABIS04_01270).
Step 5: 2-Succinylbenzoate => 2-Succinylbenzoyl-CoA. ATP + 2-Succinylbenzoate + CoA <=> AMP + Diphosphate + 2-Succinylbenzoyl-CoA (R04030, EC 6.2.1.26). Catalysed by o-succinylbenzoate---CoA ligase: menE (ABIS04_01265).
Step 6: 2-Succinylbenzoyl-CoA <=> 1,4-Dihydroxy-2-naphthoyl-CoA. 2-Succinylbenzoyl-CoA <=> 1,4-Dihydroxy-2-naphthoyl-CoA + H2O (R07263, EC 4.1.3.36). Catalysed by naphthoate synthase: ABIS04_19475.
Step 7: 1,4-Dihydroxy-2-naphthoyl-CoA => 1,4-Dihydroxy-2-naphthoate. 1,4-Dihydroxy-2-naphthoyl-CoA + H2O <=> 1,4-Dihydroxy-2-naphthoate + CoA (R07262, EC 3.1.2.28). Catalysed by 1,4-dihydroxy-2-naphthoyl-CoA hydrolase: ABIS04_02735.
Step 8: 1,4-Dihydroxy-2-naphthoate + all-trans-Polyprenyl diphosphate => Demethylmenaquinol. all-trans-Polyprenyl diphosphate + 1,4-Dihydroxy-2-naphthoate <=> Demethylmenaquinol + Diphosphate + CO2 (R10757, EC 2.5.1.74). Catalysed by 1,4-dihydroxy-2-naphthoate polyprenyltransferase: ABIS04_05825.
Step 9: Demethylmenaquinol => Menaquinol. Demethylmenaquinol + S-Adenosyl-L-methionine <=> Menaquinol + S-Adenosyl-L-homocysteine (R09736, EC 2.1.1.163). Catalysed by demethylmenaquinone methyltransferase / 2-methoxy-6-polyprenyl-1,4-benzoquinol methylase: ubiE (ABIS04_02250).

Ubiquinone biosynthesis, prokaryotes, chorismate (+ polyprenyl-PP) => ubiquinol (module M00117, complete in this genome)
Step 1: Chorismate <=> 4-Hydroxybenzoate. 4-Hydroxybenzoate + Pyruvate <=> Chorismate (R01302, EC 4.1.3.40). Catalysed by chorismate lyase: ABIS04_00255.
Step 2: 4-Hydroxybenzoate + all-trans-Polyprenyl diphosphate => 4-Hydroxy-3-polyprenylbenzoate. all-trans-Polyprenyl diphosphate + 4-Hydroxybenzoate <=> 4-Hydroxy-3-polyprenylbenzoate + Diphosphate (R05000, EC 2.5.1.39). Catalysed by 4-hydroxybenzoate polyprenyltransferase: ubiA (ABIS04_16690).
Step 3: 4-Hydroxy-3-polyprenylbenzoate => 2-Polyprenylphenol. 2-Polyprenylphenol + CO2 <=> 4-Hydroxy-3-polyprenylbenzoate (R04985, EC 4.1.1.98). Catalysed by 4-hydroxy-3-polyprenylbenzoate decarboxylase: ubiD (ABIS04_16665); flavin prenyltransferase: ABIS04_02975.
Step 4: 2-Polyprenylphenol => 2-Polyprenyl-6-hydroxyphenol. 2-Polyprenylphenol + NADPH + H+ + Oxygen <=> 2-Polyprenyl-6-hydroxyphenol + NADP+ + H2O (R08768, EC 1.14.13.240). Catalysed by 2-polyprenylphenol 6-hydroxylase: ABIS04_03465.
Step 5: 2-Polyprenyl-6-hydroxyphenol => 2-Polyprenyl-6-methoxyphenol. 2-Polyprenyl-6-hydroxyphenol + S-Adenosyl-L-methionine <=> 2-Polyprenyl-6-methoxyphenol + S-Adenosyl-L-homocysteine (R08769, EC 2.1.1.222). Catalysed by 2-polyprenyl-6-hydroxyphenyl methylase / 3-demethylubiquinone-9 3-methyltransferase: ubiG (ABIS04_08905).
Step 6: 2-Polyprenyl-6-methoxyphenol => 2-Methoxy-6-all-trans-polyprenyl-1,4-benzoquinol. 2-Polyprenyl-6-methoxyphenol + Oxygen <=> 2-Methoxy-6-all-trans-polyprenyl-1,4-benzoquinol + H2O (R12658, EC 1.14.13.-). Catalysed by 2-octaprenyl-6-methoxyphenol hydroxylase: ubiH (ABIS04_03460).
Step 7: 2-Methoxy-6-all-trans-polyprenyl-1,4-benzoquinol => 5-Methoxy-2-methyl-3-(all-trans-polyprenyl)benzene-1,4-diol. S-Adenosyl-L-methionine + 2-Methoxy-6-all-trans-polyprenyl-1,4-benzoquinol <=> S-Adenosyl-L-homocysteine + 5-Methoxy-2-methyl-3-(all-trans-polyprenyl)benzene-1,4-diol (R09737, EC 2.1.1.201). Catalysed by demethylmenaquinone methyltransferase / 2-methoxy-6-polyprenyl-1,4-benzoquinol methylase: ubiE.
Step 8: 5-Methoxy-2-methyl-3-(all-trans-polyprenyl)benzene-1,4-diol => 3-Demethylubiquinol. 5-Methoxy-2-methyl-3-(all-trans-polyprenyl)benzene-1,4-diol + Reduced acceptor + Oxygen <=> 3-Demethylubiquinol + Acceptor + H2O (R12067, EC 1.14.99.60). Catalysed by 3-demethoxyubiquinol 3-hydroxylase: ABIS04_03820.
Step 9: 3-Demethylubiquinol => Ubiquinol. S-Adenosyl-L-methionine + 3-Demethylubiquinol <=> S-Adenosyl-L-homocysteine + Ubiquinol (R12657, EC 2.1.1.64). Catalysed by 2-polyprenyl-6-hydroxyphenyl methylase / 3-demethylubiquinone-9 3-methyltransferase: ubiG.

Ubiquinone biosynthesis, O2-independent, prokaryotes, chorismate (+ polyprenyl-PP) => ubiquinol (module M00989, complete in this genome)
Step 1: Chorismate <=> 4-Hydroxybenzoate. Reaction R01302 (ABIS04_00255), as in step 1 of module M00117.
Step 2: 4-Hydroxybenzoate + all-trans-Polyprenyl diphosphate => 4-Hydroxy-3-polyprenylbenzoate. Reaction R05000 (ubiA), as in step 2 of module M00117.
Step 3: 4-Hydroxy-3-polyprenylbenzoate => 2-Polyprenylphenol. Reaction R04985 (ubiD, ABIS04_02975), as in step 3 of module M00117.
Step 4: 2-Polyprenylphenol => 2-Polyprenyl-6-hydroxyphenol. 2-Polyprenylphenol + Prephenate + Acceptor <=> 2-Polyprenyl-6-hydroxyphenol + Phenylpyruvate + CO2 + Reduced acceptor (R13439, EC 1.97.1.15). Catalysed by 2-(all-trans-polyprenyl)phenol 6-hydroxylase (prephenate) UbiU: ABIS04_14115; 2-(all-trans-polyprenyl)phenol 6-hydroxylase (prephenate) UbiV: ABIS04_14120.
Step 5: 2-Polyprenyl-6-hydroxyphenol => 2-Polyprenyl-6-methoxyphenol. Reaction R08769 (ubiG), as in step 5 of module M00117.
Step 6: 2-Polyprenyl-6-methoxyphenol => 2-Methoxy-6-all-trans-polyprenyl-1,4-benzoquinol. 2-Polyprenyl-6-methoxyphenol + Prephenate + Acceptor <=> 2-Methoxy-6-all-trans-polyprenyl-1,4-benzoquinol + Phenylpyruvate + CO2 + Reduced acceptor (R13440, EC 1.97.1.15). Catalysed by 2-(all-trans-polyprenyl)phenol 6-hydroxylase (prephenate) UbiU: ABIS04_14115; 2-(all-trans-polyprenyl)phenol 6-hydroxylase (prephenate) UbiV: ABIS04_14120.
Step 7: 2-Methoxy-6-all-trans-polyprenyl-1,4-benzoquinol => 5-Methoxy-2-methyl-3-(all-trans-polyprenyl)benzene-1,4-diol. Reaction R09737 (ubiE), as in step 7 of module M00117.
Step 8: 5-Methoxy-2-methyl-3-(all-trans-polyprenyl)benzene-1,4-diol => 3-Demethylubiquinol. 5-Methoxy-2-methyl-3-(all-trans-polyprenyl)benzene-1,4-diol + Prephenate + Acceptor <=> 3-Demethylubiquinol + Phenylpyruvate + CO2 + Reduced acceptor (R13441, EC 1.97.1.15). Catalysed by 2-(all-trans-polyprenyl)phenol 6-hydroxylase (prephenate) UbiU: ABIS04_14115; 2-(all-trans-polyprenyl)phenol 6-hydroxylase (prephenate) UbiV: ABIS04_14120.
Step 9: 3-Demethylubiquinol => Ubiquinol. Reaction R12657 (ubiG), as in step 9 of module M00117.

Further reactions
  Links 2-Polyprenyl-3-methyl-6-methoxy-1,4-benzoquinone and 2-Polyprenyl-3-methyl-5-hydroxy-6-methoxy-1,4-benzoquinone. 2-Polyprenyl-3-methyl-6-methoxy-1,4-benzoquinone + Reduced acceptor + Oxygen <=> 2-Polyprenyl-3-methyl-5-hydroxy-6-methoxy-1,4-benzoquinone + Acceptor + H2O (R08775, EC 1.14.13.-). Catalysed by 3-demethoxyubiquinol 3-hydroxylase: ABIS04_03820.
  3-(4-Hydroxyphenyl)pyruvate => Homogentisate. 3-(4-Hydroxyphenyl)pyruvate + Oxygen <=> Homogentisate + CO2 (R02521, EC 1.13.11.27). Catalysed by 4-hydroxyphenylpyruvate dioxygenase: hppD (ABIS04_11060).
  2-Polyprenyl-6-methoxyphenol + Oxygen <=> 2-Polyprenyl-6-methoxy-1,4-benzoquinone + H2O (R08773, EC 1.14.13.-). Catalysed by 2-octaprenyl-6-methoxyphenol hydroxylase: ubiH.
  2-Polyprenyl-6-methoxy-1,4-benzoquinone + S-Adenosyl-L-methionine <=> 2-Polyprenyl-3-methyl-6-methoxy-1,4-benzoquinone + S-Adenosyl-L-homocysteine (R08774). Catalysed by demethylmenaquinone methyltransferase / 2-methoxy-6-polyprenyl-1,4-benzoquinol methylase: ubiE.

Other genes on the map
  ABIS04_14110: SCP2 sterol-binding domain-containing protein [K24843]

Modules complete in this genome
  Menaquinone biosynthesis, chorismate (+ polyprenyl-PP) => menaquinol (M00116)
  Ubiquinone biosynthesis, prokaryotes, chorismate (+ polyprenyl-PP) => ubiquinol (M00117)
  Ubiquinone biosynthesis, O2-independent, prokaryotes, chorismate (+ polyprenyl-PP) => ubiquinol (M00989)
